Valine, leucine and isoleucine biosynthesis in Gardnerella vaginalis
Subsystem of 2702.435 (emmamglass/bacterialvaginosis_interactions), a genome-scale metabolic model of Gardnerella vaginalis. It holds 3 reactions and 3 genes.
The model file names no subsystems; reactions are grouped by the subsystem or pathway that their identifiers have in BiGG, VMH, KEGG or MetaCyc, so a group may be only a fragment of its pathway.
The model names genes by KEGG entries, such as gvh:HMPREF9231_0108. These are probably homologs, not this organism's own genes.

- L-Valine + Pyruvate <=> 3-Methyl-2-oxobutanoate + L-Alanine in the cytosol. Valine--Pyruvate Aminotransferase (EC 2.6.1.66), encoded by gvh:HMPREF9231_0108 or gvg:HMPREF0421_20798.
- Pyruvate + H+ + 2-Oxobutyrate <=> CO2 + 2-Aceto-2-hydroxybutanoate in the cytosol. Acetolactate Synthase (EC 2.2.1.6), encoded by gvh:HMPREF9231_0674.
- 2 Pyruvate + H+ => CO2 + (2S)-2-hydroxy-2-methyl-3-oxobutanoate in the cytosol. (S)-2-acetolactate pyruvate-lyase (carboxylating) (EC 2.2.1.6, 4.1.3.18), encoded by gvh:HMPREF9231_0674.

Genes: gvh:HMPREF9231_0108, gvg:HMPREF0421_20798, gvh:HMPREF9231_0674